One subsystem of bg11-EX_photon_e478.046-treatment_0h_30Context_Model (extrevaro/e-merlin), a genome-scale metabolic model of an organism or community that the file does not name: 4 reactions and 4 genes.
The model file names no subsystems; reactions are grouped by the subsystem or pathway that their identifiers have in BiGG, VMH, KEGG or MetaCyc, so a group may be only a fragment of its pathway.

1. Acetate kinase, EC 2.7.2.1, 2.7.2.15
   ATP C10H12N5O13P3 + Acetate <=> ADP C10H12N5O10P2 + Acetyl phosphate  (cytosol)
   Genes: SGL_RS05025

2. Phosphotransacetylase, EC 2.3.1.8
   Acetyl-CoA + Phosphate <=> CoA + Acetyl phosphate  (cytosol)
   Genes: SGL_RS07720

3. Acetyl-CoA synthetase, EC 6.2.1.1
   ATP C10H12N5O13P3 + CoA + Acetate => Diphosphate + Acetyl-CoA + AMP C10H12N5O7P  (cytosol)
   Genes: SGL_RS15030

4. D-Lactaldehyde NAD+ oxidoreductase (glutathione-formylating)
   NAD+ + Reduced glutathione + D-Lactaldehyde <=> H+ + NADH + (R)-S-Lactoylglutathione  (cytosol)
   Genes: SGL_RS04900

Subsystem: Pyruvate metabolism